Histidine metabolism in Staphylococcus aureus O46
Subsystem of AGORA2 Staphylococcus aureus O46, a genome-scale metabolic model of Staphylococcus aureus O46, version 2.01. It holds 17 reactions and 15 genes.

1. ATP phosphoribosyltransferase, EC 2.4.2.17
   ATP + 5-Phospho-alpha-D-ribose 1-diphosphate -> Diphosphate + 1-(5-Phosphoribosyl)-ATP  (cytosol)
   Genes: 948563.3.746_2.peg

2. phosphoribosyl-ATP pyrophosphatase, EC 3.6.1.31
   H2O + 1-(5-Phosphoribosyl)-ATP -> H+ + Diphosphate + 1-(5-Phosphoribosyl)-AMP  (cytosol)
   Genes: 948563.3.754_5_4.peg

3. phosphoribosyl-AMP cyclohydrolase, EC 3.5.4.19
   H2O + 1-(5-Phosphoribosyl)-AMP -> 1-(5-Phosphoribosyl)-5-[(5-phosphoribosylamino)methylideneamino]imidazole-4-carboxamide  (cytosol)
   Genes: 948563.3.754_5_4.peg

4. 1-(5-phosphoribosyl)-5-[(5-phosphoribosylamino)methylideneamino)imidazole-4-carboxamide isomerase, EC 5.3.1.16
   1-(5-Phosphoribosyl)-5-[(5-phosphoribosylamino)methylideneamino]imidazole-4-carboxamide <-> 5-[(5-phospho-1-deoxyribulos-1-ylamino)methylideneamino]-1-(5-phosphoribosyl)imidazole-4-carboxamide  (cytosol)
   Genes: 948563.3.752_6.peg

5. Imidazole-glycerol-3-phosphate synthase, EC 2.4.2.-
   L-glutamine + 5-[(5-phospho-1-deoxyribulos-1-ylamino)methylideneamino]-1-(5-phosphoribosyl)imidazole-4-carboxamide -> 5-Amino-1-(5-Phospho-D-ribosyl)imidazole-4-carboxamide + D-erythro-1-(Imidazol-4-yl)glycerol 3-phosphate + L-glutamate + H+  (cytosol)
   Genes: 948563.3.751_7.peg

6. imidazoleglycerol-phosphate dehydratase, EC 4.2.1.19
   D-erythro-1-(Imidazol-4-yl)glycerol 3-phosphate -> H2O + 3-(Imidazol-4-yl)-2-oxopropyl phosphate  (cytosol)
   Genes: 948563.3.750_8.peg

7. Histidinol-phosphate aminotransferase (EC 2.6.1.9)
   2-Oxoglutarate + L-Histidinol phosphate <-> L-glutamate + 3-(Imidazol-4-yl)-2-oxopropyl phosphate  (cytosol)
   Genes: 948563.3.749_9.peg

8. histidinol-phosphatase, EC 3.1.3.15
   H2O + L-Histidinol phosphate -> L-Histidinol + phosphate  (cytosol)

9. histidinol dehydrogenase, EC 1.1.1.23
   H2O + L-Histidinol + 2 NAD+ -> 3 H+ + L-histidine + 2 NADH  (cytosol)
   Genes: 948563.3.748_15.peg

10. Histidase, EC 4.3.1.3
   L-histidine -> Ammonium + Urocanate  (cytosol)
   Genes: SAO46_RS00040

11. Urocanase, EC 4.2.1.49
   H2O + Urocanate -> 4-Imidazolone-5-propanoate  (cytosol)
   Genes: SAO46_RS12250

12. Imidazolonepropionase, EC 3.5.2.7
   4-Imidazolone-5-propanoate + H2O -> N-Formimidoyl-L-glutamate + H+  (cytosol)
   Genes: SAO46_RS12245

13. formimidoylglutamase, EC 3.5.3.8
   N-Formimidoyl-L-glutamate + H2O + H+ -> Formamide + L-glutamate  (cytosol)
   Genes: SAO46_RS12260

14. L-histidinol:NAD+ oxidoreductase
   L-Histidinol + NAD+ <-> H+ + L-Histidinal + NADH  (cytosol)
   Genes: SAO46_RS14120

15. L-histidinal:NAD+ oxidoreductase
   H2O + L-Histidinal + NAD+ -> 2 H+ + L-histidine + NADH  (cytosol)
   Genes: SAO46_RS14120

16. Imidazole Acetaldeyde Dehydrogenase, EC 1.2.1.3
   H2O + imidazole-4-acetaldehyde + NAD+ -> 2 H+ + imidazol-4-ylacetate + NADH  (cytosol)
   Genes: SAO46_RS11130 or SAO46_RS10440

17. iad[c] amidohydrolase, EC 3.5.1.4
   H2O + Indole-3-acetamide -> indole-3-acetate + Ammonium  (cytosol)
   Genes: SAO46_RS10610